One subsystem of Sinorhizobium_meliloti_1021_SEED_model (diCenzo-GC/S_meliloti_TnSeq_redundancy), a genome-scale metabolic model of Sinorhizobium meliloti 1021: 4 reactions and 4 genes.
The model file names no subsystems; reactions are grouped by the subsystem or pathway that their identifiers have in BiGG, VMH, KEGG or MetaCyc, so a group may be only a fragment of its pathway.

1. 6-Carboxyhexanoyl-CoA:L-alanine C-carboxyhexanoyltransferase, EC 2.3.1.47
   H+ + Pimeloyl-CoA + L-Alanine => CO2 + 8-Amino-7-oxononanoate + CoA  (cytosol_0)
   Genes: smc02272

2. S-Adenosyl-L-methionine:8-amino-7-oxononanoate aminotransferase, EC 2.6.1.62
   S-Adenosyl-L-methionine + 8-Amino-7-oxononanoate <=> S-Adenosyl-4-methylthio-2-oxobutanoate + 7-8-Diaminononanoate  (cytosol_0)
   Genes: smb20379 or sma1855

3. Biotin:CoA ligase (AMP-forming), EC 6.3.4.10
   PPi + Biotinyl-5-AMP <=> H+ + ATP + BIOT  (cytosol_0)
   Genes: smc01928

4. Biotinyl-5'-AMP:apo-[carboxylase] ligase (AMP-forming), EC 6.3.4.15
   Biotinyl-5-AMP + Apo-[carboxylase] => AMP + Holo-[carboxylase]  (cytosol_0)
   Genes: smc01928

Subsystem: Biotin metabolism